SGB_010 (petemeng/metagenomics-best-practices): menaquinol-8 biosynthesis
Organism: an organism or community that the file does not name
3 reactions and 1 gene.

- S-Adenosyl-L-methionine + Demethylphylloquinone → H+ + S-Adenosyl-homocysteine + Vitamin K1 in the cytosol. rxn04674 (EC 2.1.1.163), encoded by SGB_010__k141_19177_104.
- S-Adenosyl-L-methionine + 2-Demethylmenaquinol 8 → H+ + S-Adenosyl-homocysteine + Menaquinol 8 in the cytosol. S-adenosylmethione:2-demthylmenaquinole methyltransferase (menaquinone 8) (EC 2.1.1.163), encoded by SGB_010__k141_19177_104.
- S-Adenosyl-L-methionine + 2-[(2E,6E,10E,14E,18E)-3,7,11,15,19,23-hexamethyltetracosa-2,6,10,14,18,22-hexaen-1-yl]naphthalene-1,4-diol → H+ + S-Adenosyl-homocysteine + Menaquinol6 in the cytosol. RXN-9220 (EC 2.1.1.163), encoded by SGB_010__k141_19177_104.